Path2Models BMID000000141940: Naphthalene degradation
Organism: Clostridium botulinum A str. ATCC 3502
3 reactions and 2 genes.
The model assigns no subsystems; reactions are grouped by the KEGG pathway of their KEGG reaction, so a group may be only a fragment of its pathway. Arrows are two-way because the pipeline did not curate directions.

- H(+) + NADH(2-) + 1-naphthaldehyde ⇌ (1-naphthyl)methanol + NAD(+) in the intracellular. 1-hydroxymethylnaphthalene:NAD+ oxidoreductase (EC 1.1.1.1), encoded by adhE [CBO0345]. KEGG R06917.
- H(+) + NADH(2-) + 2-naphthaldehyde ⇌ (2-naphthyl)methanol + NAD(+) in the intracellular. (2-naphthyl)methanol:NAD+ oxidoreductase (EC 1.1.1.1, 1.1.1.90), encoded by adhE [CBO0345]. KEGG R06927.
- 2-hydroxychromene-2-carboxylate ⇌ (3E)-4-(2-hydroxyphenyl)-2-oxobut-3-enoate in the intracellular. 2-hydroxy-2H-chromene-2-carboxylate---(3E)-4-(2-hydroxyphenyl)-2-oxobut-3-enoate isomerase (EC 5.99.1.4), encoded by MetaCyc_GJ72_336_MONOMER. KEGG R05137.

Genes: adhE, MetaCyc_GJ72_336_MONOMER